Organism: Saccharomyces cerevisiae
Category: Metabolic

Steps:
1. Hydrogen Ion + Glycerone phosphate + NADPH => NADP + Glycerol 3-phosphate
2. (2E)-Hexadecenoyl-CoA + Glycerol 3-phosphate => Coenzyme A + 1-palmitoylglycerol 3-phosphate; catalyst: Glycerol-3-phosphate O-acyltransferase (GPT2, SCT1)
3. Palmityl-CoA + 1-palmitoylglycerol 3-phosphate => Coenzyme A + PA(12:0/14:0); catalyst: oleoyl-CoA: lysophosphatidate acyltransferase (LOA1, ALE1, TGL4, SLC1, TGL5)
4. Transport: PA(12:0/14:0) [Mitochondrial Outer Membrane] => PA(12:0/14:0) [Inner Membrane]; transporter: Ups1/Mdm35p heterodimer (UPS1, MDM35)
5. Transport: PA(12:0/14:0) [Endoplasmic Reticulum] => PA(12:0/14:0) [Mitochondrial Outer Membrane]; transporter: ERMES COMPLEX (MMM1, MDM12, MDM10, MDM34)
6. Cytidine triphosphate + Hydrogen Ion + PA(12:0/14:0) => CDP-DG(12:0/14:0) + Pyrophosphate; catalyst: Phosphatidate cytidylyltransferase (CDS1, TAM41); EC 2.7.7.41
7. CDP-DG(12:0/14:0) + Glycerol 3-phosphate => Cytidine monophosphate + PGP(16:0/16:0) + Hydrogen Ion; catalyst: CDP-diacylglycerol--glycerol-3-phosphate 3-phosphatidyltransferase (PGS1); EC 2.7.8.5
8. Water + PGP(16:0/16:0) => PG(16:0/16:0) + Phosphate; catalyst: Phosphatidylglycerophosphatase GEP4, mitochondrial (GEP4); EC 3.1.3.27
9. PG(16:0/16:0) + CDP-DG(15:1(9Z)/25:1(9Z)) => Cytidine monophosphate + Hydrogen Ion + CL(12:0/14:0/15:1(9Z)/25:1(9Z)); catalyst: Cardiolipin synthase (CMP-forming) (CRD1); EC 2.7.8.41
10. CL(12:0/14:0/15:1(9Z)/25:1(9Z)) => CL(12:0/14:0/15:1(9Z)/25:1(9Z)) (the change is not specified)
11. CL(12:0/14:0/15:1(9Z)/25:1(9Z)) => 1-MLCL(0:0/16:0/16:0/16:0); catalyst: lipase Cldp1 (CENPK1137D_3078)
12. 1-MLCL(0:0/16:0/16:0/16:0) => 2-MLCL(16:0/16:0/16:0/0:0)
13. 2-MLCL(16:0/16:0/16:0/0:0) => 2-MLCL(16:0/16:0/16:0/0:0) (the change is not specified)
14. 2-MLCL(16:0/16:0/16:0/0:0) => CL(12:0/14:0/15:1(9Z)/25:1(9Z)); catalyst: transacylase Taz1p (CENPK1137D_1833)

Proteins:
Glycerol-3-phosphate O-acyltransferase 2 (GPT2, P36148); Glycerol-3-phosphate O-acyltransferase 1 (SCT1, P32784); acyl-CoA:lyso-phospholipid acyltransferase (ALE1, Q08548); Probable 1-acyl-sn-glycerol-3-phosphate acyltransferase (SLC1, P33333); Lipase 4 (TGL4, P36165); Lysophosphatidic acid:oleoyl-CoA acyltransferase 1 (LOA1, Q06508); Lipase 5 (TGL5, Q12043); CDP-diacylglycerol--glycerol-3-phosphate 3-phosphatidyltransferase (PGS1, P25578); Phosphatidate cytidylyltransferase, mitochondrial (TAM41, P53230); Phosphatidylglycerophosphatase GEP4, mitochondrial (GEP4, P38812); Protein UPS1, mitochondrial (UPS1, Q05776); Mitochondrial distribution and morphology protein 34 (MDM34, P53083); Phosphatidate cytidylyltransferase (CDS1, P38221); Mitochondrial distribution and morphology protein 35 (MDM35, O60200); Maintenance of mitochondrial morphology protein 1 (MMM1, P41800); Mitochondrial distribution and morphology protein 10 (MDM10, P18409); Mitochondrial distribution and morphology protein 12 (MDM12, Q92328); Cardiolipin synthase (CMP-forming) (CRD1, Q07560); lipase Cldp1 (CENPK1137D_3078, N1P9W4); transacylase Taz1p (CENPK1137D_1833, N1NWI7)

Metabolites:
(2E)-Hexadecenoyl-CoA; 1-MLCL(0:0/16:0/16:0/16:0); 1-palmitoylglycerol 3-phosphate; 2-MLCL(16:0/16:0/16:0/0:0); CDP-DG(12:0/14:0); CDP-DG(15:1(9Z)/25:1(9Z)); CL(12:0/14:0/15:1(9Z)/25:1(9Z)); Coenzyme A; Cytidine monophosphate; Cytidine triphosphate; Glycerol 3-phosphate; Glycerone phosphate; Hydrogen Ion; NADP; NADPH; PA(12:0/14:0); PG(16:0/16:0); PGP(16:0/16:0); Palmityl-CoA; Phosphate; Pyrophosphate; Water

Description:
The biosynthesis of cardiolipin (CL) begins in the endoplasmic reticulum. Glycerone phosphate interacts with an NADPH resulting in the release of NADP and glycerol 3-phosphate. Glycerol 3-phosphate reacts with glycerol-3-phosphate O-acyltransferase resulting in the release of 1-acyl-sn-glycerol 3-phosphate (lysophosphatidic acid or LysoPA). The resulting compound reacts with an acyl-CoA via lysophosphatidate acyltransferase, resulting in the release of a phosphatidic acid (PA or 1,2-diacyl-sn-glycerol 3-phosphate). Phosphatidic acid is transported to the mitochondrial outer membrane. Once in, it gets transported into the mitochondrial inner membrane. The phosphatidic acid reacts with cytidine triphosphate through a phosphatidate cytidyltransferase resulting in the release of a CDP-diacylglycerol (CDP-DG). The resulting compound reacts with a glycerol 3-phosphate through a CDP-diacylglycerol-glycerol-3-phosphate 3-phosphatidyltransferase resulting in the release of cytidine monophosphate and phosphatidylglycerophosphate (PGP). PGP reacts with phosphatidylglycerophosphatase GEP4 resulting in the release of phosphatidylglycerol (PG). PG reacts with a CDP-DG through a cardiolipin synthase resulting in the release of CL and cytidine monophosphate. Cardiolipin remodelling begins with the removal of an acyl chain to form 1-monolysocardiolipin (1-MLCL) via the lipase Cld1p. This is followed by the enzyme Taz1p transferring an acyl chain from a phospholipid (e.g. phosphatidylcholine) to reform cardiolipin.

Pathway: Cardiolipin Biosynthesis CL(12:0/14:0/15:1(9Z)/25:1(9Z)) (SMP0005391, PW006189)